denitrification_state (tracykuper/mimics): Glycerolipid synthesis
Organism: Pseudomonas aeruginosa UCBPP-PA14
10 reactions and 2 genes.

1. Phosphatidylglycerol synthase (n-C16:0 16:1) (rPY00172), EC 2.7.8.5
   CDP-pa160161 + Glycerol-3-phosphate -> pgp160161 + CMP + H+  (default)
   Genes: pgsA or pgsA
   Note: *PY 04/15/14 Added for the biomass production of clpn170cyc. Taken from Burk. Genes are orthologs from Burk.

2. phosphatidylglycerol phosphate phosphatase (n-C16:0 16:1) (rPY00173), EC 3.1.3.27
   pgp160161 + H2O -> pg160161 + Phosphate  (default)
   Genes: pgpA
   Note: *PY 04/15/14 Added for the biomass production of clpn170cyc. Taken from Burk. Gene is ortholog from Burk.

3. S-Adenosylmethionine decarboxylase proenzyme (PG170cyc) (rPY00174), EC 4.1.1.50
   pg160161 + S-Adenosyl-L-methionine -> pg170cyc + H+  (default)
   Note: *PY 04/15/14 Added for the biomass production of PG170cyc. Taken from Burk. The following is the comment from Burk: IR10558 in iKF used BCAM2082 but assignment is dubious so kept unassigned here

4. Phosphatidylglycerol synthase (n-C18:0 18:1) (rPY00175), EC 2.7.8.5
   CDP-pa180181 + Glycerol-3-phosphate -> pgp180181 + CMP + H+  (default)
   Genes: pgsA or pgsA
   Note: *PY 04/15/14 Added for the biomass production of clpn190cyc. Taken from Burk. Genes are orthologs from Burk.

5. phosphatidylglycerol phosphate phosphatase (n-C18:0 18:1) (rPY00176), EC 3.1.3.27
   pgp180181 + H2O -> pg180181 + Phosphate  (default)
   Genes: pgpA
   Note: *PY 04/15/14 Added for the biomass production of clpn190cyc. Taken from Burk. Gene is ortholog from Burk.

6. S-Adenosylmethionine decarboxylase proenzyme (PG190cyc) (rPY00177), EC 4.1.1.50
   pg180181 + S-Adenosyl-L-methionine -> pg190cyc + H+  (default)
   Note: *PY 04/15/14 Added for the biomass production of PG190cyc. Taken from Burk. The following is the comment from Burk: IR10569 in iKF used BCAM2082 but assignment is dubious so kept unassigned here

7. Cyclopropanation Cardiolipin(n-C19:0cyc) (rPY00182), EC 4.1.1.50
   2 clpn180181 + S-Adenosyl-L-methionine -> clpn190cyc + 2 H+  (default)
   Note: *PY 04/15/14 Added for the biomass production of clpn190cyc. Taken from Burk. The following is the comment from Burk: IR10573 in iKF used BCAM2082 but assignment is dubious so kept unassigned here.

8. S-adenosylmethionine decarboxylase proenzyme (rPY00180), EC 4.1.1.50
   2 clpn160161 + S-Adenosyl-L-methionine -> clpn170cyc + 2 H+  (default)
   Note: *PY 04/15/14 Added for the biomass production of clpn170cyc. Taken from Burk. The following is the comment from Burk: IR10563 in iKF used BCAM2082 but assignment is dubious so kept unassigned here.

9. S-Adenosylmethionine decarboxylase proenzyme (PE170cyc) (rPY00166), EC 4.1.1.50
   pe160161 + S-Adenosyl-L-methionine -> pe170cyc + H+  (default)
   Note: *PY 04/15/14 Added for the biomass production of PE170cyc. Taken from Burk. The following is the comment from Burk: IR10561 in iKF used BCAM2082 but assignment is dubious so kept unassigned here

10. S-Adenosylmethionine decarboxylase proenzyme (PE190cyc) (rPY00171), EC 4.1.1.50
   pe180181 + S-Adenosyl-L-methionine -> pe190cyc + H+  (default)
   Note: *PY 04/15/14 Added for the biomass production of PE190cyc. Taken from Burk. The following is the comment from Burk: IR10572 in iKF used BCAM2082 but assignment is dubious so kept unassigned here

Genes: pgsA, pgpA